One subsystem of all_models_refined (auz107/DS_Lab), a genome-scale metabolic model of Chlamydomonas reinhardtii: 7 reactions and 1 gene.

1. protein-linked hydroxyproline transport (Golgi)
   trans-4-Hydroxy-L-proline (protein-linked) [cytosol] <=> trans-4-Hydroxy-L-proline (protein-linked) [Golgi apparatus]

2. S-Adenosylhomocysteine transport, Golgi
   S-Adenosyl-L-homocysteine [cytosol] <=> S-Adenosyl-L-homocysteine [Golgi apparatus]

3. S-Adenosyl-L-methionine transport (Golgi)
   S-Adenosyl-L-methionine [cytosol] <=> S-Adenosyl-L-methionine [Golgi apparatus]

4. proton transport, Golgi
   H+ [Golgi apparatus] <=> H+ [cytosol]

5. UDP-arabinose transport (Golgi)
   UDP-L-arabinose [cytosol] <=> UDP-L-arabinose [Golgi apparatus]

6. UDP-galactose transporter, Golgi
   UDP-galactose [cytosol] <=> UDP-galactose [Golgi apparatus]
   Genes: CRv4_Au5.s46.g11918.t1

7. udp intracellular transport, golgi
   H+ [cytosol] + UDP [cytosol] <=> UDP [Golgi apparatus]

Subsystem: Transport, Golgi